Pathway: Ubiquinone and other terpenoid-quinone biosynthesis - Lactococcus lactis AI06
KEGG pathway llj00130
Organism: Lactococcus lactis AI06 (Prokaryotes > Bacteria > Bacilli > Lactococcus)
The steps and any description are KEGG's general ones. This genome's genes are matched to them by orthology.
Class: Metabolism > Metabolism of cofactors and vitamins

Ubiquinone (UQ), also called coenzyme Q, and plastoquinone (PQ) are electron carriers in oxidative phosphorylation and photosynthesis, respectively. The quinoid nucleus of ubiquinone is derived from the shikimate pathway; 4-hydroxybenzoate is directly formed from chorismate in bacteria, while it can be formed from either chorismate or tyrosine in yeast. The following biosynthesis of terpenoid moiety involves reactions of prenylation, decarboxylation, and three hydroxylations alternating with three methylations. The order of these reactions are somewhat different between bacteria and yeast. Phylloquinone (vitamin K1), menaquinone (vitamin K2), and tocopherol (vitamin E) are fat-soluble vitamins. Phylloquinone is a compound present in all photosynthetic plants serving as a cofactor for photosystem I-mediated electron transport. Menaquinone is an obligatory component of the electron-transfer pathway in bacteria.

## Menaquinone biosynthesis, chorismate (+ polyprenyl-PP) => menaquinol (module M00116, complete in this genome)
(1) Chorismate <=> Isochorismate (R01717, EC 5.4.4.2). Catalysed by menaquinone-specific isochorismate synthase: menF (LG36_0714).
(2) Isochorismate => 2-Succinyl-5-enolpyruvyl-6-hydroxy-3-cyclohexene-1-carboxylate. Isochorismate + 2-Oxoglutarate <=> 2-Succinyl-5-enolpyruvyl-6-hydroxy-3-cyclohexene-1-carboxylate + CO2 (R08165, EC 2.2.1.9). Catalysed by 2-succinyl-5-enolpyruvyl-6-hydroxy-3-cyclohexene-1-carboxylate synthase: menD (LG36_0713).
(3) 2-Succinyl-5-enolpyruvyl-6-hydroxy-3-cyclohexene-1-carboxylate => (1R,6R)-6-Hydroxy-2-succinylcyclohexa-2,4-diene-1-carboxylate. 2-Succinyl-5-enolpyruvyl-6-hydroxy-3-cyclohexene-1-carboxylate <=> (1R,6R)-6-Hydroxy-2-succinylcyclohexa-2,4-diene-1-carboxylate + Pyruvate (R08166, EC 4.2.99.20). Catalysed by 2-succinyl-6-hydroxy-2,4-cyclohexadiene-1-carboxylate synthase: menX (LG36_0712).
(4) (1R,6R)-6-Hydroxy-2-succinylcyclohexa-2,4-diene-1-carboxylate => 2-Succinylbenzoate. 2-Succinylbenzoate + H2O <=> (1R,6R)-6-Hydroxy-2-succinylcyclohexa-2,4-diene-1-carboxylate (R04031, EC 4.2.1.113). Catalysed by o-succinylbenzoate synthase: menC (LG36_0709).
(5) 2-Succinylbenzoate => 2-Succinylbenzoyl-CoA. ATP + 2-Succinylbenzoate + CoA <=> AMP + Diphosphate + 2-Succinylbenzoyl-CoA (R04030, EC 6.2.1.26). Catalysed by o-succinylbenzoate---CoA ligase: menE (LG36_0710).
(6) 2-Succinylbenzoyl-CoA <=> 1,4-Dihydroxy-2-naphthoyl-CoA. 2-Succinylbenzoyl-CoA <=> 1,4-Dihydroxy-2-naphthoyl-CoA + H2O (R07263, EC 4.1.3.36). Catalysed by naphthoate synthase: menB (LG36_0711).
(7) 1,4-Dihydroxy-2-naphthoyl-CoA => 1,4-Dihydroxy-2-naphthoate. 1,4-Dihydroxy-2-naphthoyl-CoA + H2O <=> 1,4-Dihydroxy-2-naphthoate + CoA (R07262, EC 3.1.2.28). Catalysed by 1,4-dihydroxy-2-naphthoyl-CoA hydrolase: yhdA (LG36_0707).
(8) 1,4-Dihydroxy-2-naphthoate + all-trans-Polyprenyl diphosphate => Demethylmenaquinol. all-trans-Polyprenyl diphosphate + 1,4-Dihydroxy-2-naphthoate <=> Demethylmenaquinol + Diphosphate + CO2 (R10757, EC 2.5.1.74). Catalysed by 1,4-dihydroxy-2-naphthoate polyprenyltransferase: ybiG (LG36_0162).
(9) Demethylmenaquinol => Menaquinol. Demethylmenaquinol + S-Adenosyl-L-methionine <=> Menaquinol + S-Adenosyl-L-homocysteine (R09736, EC 2.1.1.163). Catalysed by demethylmenaquinone methyltransferase / 2-methoxy-6-polyprenyl-1,4-benzoquinol methylase: ubiE (LG36_1619).

## Further reactions
2-Methoxy-6-all-trans-polyprenyl-1,4-benzoquinol => 5-Methoxy-2-methyl-3-(all-trans-polyprenyl)benzene-1,4-diol. S-Adenosyl-L-methionine + 2-Methoxy-6-all-trans-polyprenyl-1,4-benzoquinol <=> S-Adenosyl-L-homocysteine + 5-Methoxy-2-methyl-3-(all-trans-polyprenyl)benzene-1,4-diol (R09737, EC 2.1.1.201). Catalysed by demethylmenaquinone methyltransferase / 2-methoxy-6-polyprenyl-1,4-benzoquinol methylase: ubiE.
Phylloquinone => Phylloquinol. Phylloquinone + NADH + H+ <=> Phylloquinol + NAD+ (R03816, EC 1.6.5.2). Catalysed by NAD(P)H dehydrogenase (quinone): LG36_2105.
Menaquinone => Menaquinol. Menaquinone + H+ + NADH <=> Menaquinol + NAD+ (R02964, EC 1.6.5.2). Catalysed by NAD(P)H dehydrogenase (quinone): LG36_2105.
2-Polyprenyl-6-methoxy-1,4-benzoquinone + S-Adenosyl-L-methionine <=> 2-Polyprenyl-3-methyl-6-methoxy-1,4-benzoquinone + S-Adenosyl-L-homocysteine (R08774). Catalysed by demethylmenaquinone methyltransferase / 2-methoxy-6-polyprenyl-1,4-benzoquinol methylase: ubiE.

## Compounds on the reference map, across all species
L-Tyrosine; 4-Hydroxybenzoate; p-Coumaroyl-CoA; Chorismate; Geranyl diphosphate; Geranylgeranyl diphosphate; Ubiquinol; trans-Cinnamate; Homogentisate; 4-Coumarate; Menaquinone; Isochorismate; 3-(4-Hydroxyphenyl)pyruvate; Phylloquinone; alpha-Tocopherol; gamma-Tocopherol; 2-Succinylbenzoate; 4-Hydroxybenzoyl-CoA; 2-Succinylbenzoyl-CoA; Phylloquinol; 1,4-Dihydroxy-2-naphthoate; (R)-3-(4-Hydroxyphenyl)lactate; 4-(beta-D-Glucosyloxy)benzoate; all-trans-Nonaprenyl diphosphate; Phytyl diphosphate; 2-Polyprenylphenol; (1R,6R)-6-Hydroxy-2-succinylcyclohexa-2,4-diene-1-carboxylate; Menaquinol; all-trans-Polyprenyl diphosphate; 4-Hydroxy-3-polyprenylbenzoate; Vitamin K1 epoxide; Spirodilactone; Geranylhydroquinone; 2-Phytyl-1,4-naphthoquinone; delta-Tocopherol; beta-Tocopherol; alpha-Tocotrienol; beta-Tocotrienol; gamma-Tocotrienol; delta-Tocotrienol; 1,4-Dihydroxy-2-naphthoyl-CoA; 2-Methyl-6-phytylquinol; 2,3-Dimethyl-5-phytylquinol; 2-Succinyl-5-enolpyruvyl-6-hydroxy-3-cyclohexene-1-carboxylate; Plastoquinol-9; Futalosine; Dehypoxanthine futalosine; Cyclic dehypoxanthine futalosine; 1,4-Dihydroxy-6-naphthoate; Shikonin; 2-Polyprenyl-6-hydroxyphenol; 2-Polyprenyl-6-methoxyphenol; 3,4-Dihydroxy-5-polyprenylbenzoate; 3-Methoxy-4-hydroxy-5-polyprenylbenzoate; 2-Methyl-6-solanyl-1,4-benzoquinol; Geranyl-hydroxybenzoate; 3''-Hydroxy-geranylhydroquinone; Deoxyshikonin; Dihydroechinofuran; Dihydroshikonofuran; Demethylmenaquinol; 2-Methoxy-6-all-trans-polyprenyl-1,4-benzoquinol; 5-Methoxy-2-methyl-3-(all-trans-polyprenyl)benzene-1,4-diol; 2,3-Epoxymenaquinone; 6-Geranylgeranyl-2-methylbenzene-1,4-diol; 6-Geranylgeranyl-2,3-dimethylbenzene-1,4-diol; 3-[(1-Carboxyvinyl)oxy]benzoate; 6-Amino-6-deoxyfutalosine; Demethylphylloquinol; 3-Demethylubiquinol; 2-Carboxy-1,4-naphthoquinone

## Modules complete in this genome
Menaquinone biosynthesis, chorismate (+ polyprenyl-PP) => menaquinol (M00116)

## Related pathways
Oxidative phosphorylation; Phenylalanine, tyrosine and tryptophan biosynthesis; Terpenoid backbone biosynthesis
